One subsystem of Path2Models BMID000000140353, a genome-scale metabolic model of Lactobacillus casei (strain BL23): 8 reactions and 11 genes.
The model assigns no subsystems; reactions are grouped by the KEGG pathway of their KEGG reaction, so a group may be only a fragment of its pathway. Arrows are two-way because the pipeline did not curate directions.

- (6R)-5,10-methylenetetrahydrofolate + H2O + glycine ⇌ L-serine + (6S)-5,6,7,8-tetrahydrofolate in the intracellular. 5,10-Methylenetetrahydrofolate:glycine hydroxymethyltransferase (EC 2.1.2.1), encoded by LCABL_13800 or MetaCyc_GCHL_1358_MONOMER. KEGG R00945.
- H2O + linamarin ⇌ beta-D-glucose + 2-hydroxy-2-methylpropanenitrile in the intracellular. RXN-5341.c (EC 3.2.1.21), encoded by LCABL_07640 or MetaCyc_GCHL_501_MONOMER or MetaCyc_GCHL_748_MONOMER or MetaCyc_GCHL_2798_MONOMER. KEGG R10040.
- beta-D-glucose + (2R)-2-hydroxy-2-methylbutanenitrile ⇌ lotaustralin + H2O in the intracellular. RXN-9674.c (EC 3.2.1.21), encoded by LCABL_07640 or MetaCyc_GCHL_501_MONOMER or MetaCyc_GCHL_748_MONOMER or MetaCyc_GCHL_2798_MONOMER. KEGG R10039.
- H2O + dhurrin ⇌ beta-D-glucose + (S)-4-hydroxymandelonitrile in the intracellular. RXN-9588.c (EC 3.2.1.-, 3.2.1.21), encoded by LCABL_07640. KEGG R10035.
- H2O + (R)-amygdalin ⇌ (R)-prunasin + D-glucopyranose in the intracellular. amygdalin beta-glucosidase (EC 3.2.1.117, 3.2.1.21), encoded by LCABL_07640. KEGG R02985.
- H2O + (R)-prunasin ⇌ mandelonitrile + D-glucopyranose in the intracellular. (R)-Prunasin beta-D-glucohydrolase (EC 3.2.1.118, 3.2.1.21), encoded by LCABL_07640. KEGG R02558.
- NH4(+) + L-aspartate(1-) ⇌ L-asparagine zwitterion + H2O in the intracellular. L-Asparagine amidohydrolase (EC 3.5.1.1, 3.5.1.38, 3.5.5.4), encoded by LCABL_24350 or LCABL_23430 or MetaCyc_GCHL_2404_MONOMER or MetaCyc_GCHL_2893_MONOMER. KEGG R00485.
- H(+) + diphosphate(3-) + AMP + L-asparagine zwitterion ⇌ NH4(+) + ATP + L-aspartate(1-) in the intracellular. L-aspartate:ammonia ligase (AMP-forming) (EC 6.3.1.1, 6.3.5.4), encoded by LCABL_23430 or LCABL_24350 or MetaCyc_GCHL_2312_MONOMER. KEGG R00483.

Genes: LCABL_24350, LCABL_23430, MetaCyc_GCHL_2404_MONOMER, MetaCyc_GCHL_2893_MONOMER, LCABL_13800, MetaCyc_GCHL_1358_MONOMER, LCABL_07640, MetaCyc_GCHL_501_MONOMER, MetaCyc_GCHL_748_MONOMER, MetaCyc_GCHL_2798_MONOMER, MetaCyc_GCHL_2312_MONOMER

Subsystem: Cyanoamino acid metabolism